One subsystem of YL2 (AGStecher/OMM12-Resource), a genome-scale metabolic model of Bifidobacterium animalis: 21 reactions and 4 genes.

- NAD + Ethanol ⇌ H+ + NADH + Acetaldehyde in the cytosol. Ethanol:NAD+ oxidoreductase (EC 1.1.1.1), encoded by QQQ90558_1.
- NAD + Glycerol ⇌ H+ + NADH + D-Glyceraldehyde in the cytosol. Glycerol:NAD+ oxidoreductase (EC 1.1.1.1), encoded by QQQ89607_1 or QQQ90282_1 or QQQ90558_1.
- 2-Oxoglutarate + L-Leucine ⇌ L-Glutamate + 4MOP in the cytosol. L-Leucine:2-oxoglutarate aminotransferase (EC 2.6.1.42), encoded by QQQ90112_1.
- 2-Oxoglutarate + L-Valine ⇌ L-Glutamate + 3-Methyl-2-oxobutanoate in the cytosol. L-Valine:2-oxoglutarate aminotransferase (EC 2.6.1.42), encoded by QQQ90112_1.
- 2-Oxoglutarate + L-Isoleucine ⇌ L-Glutamate + 3MOP in the cytosol. L-Isoleucine:2-oxoglutarate aminotransferase (EC 2.6.1.42), encoded by QQQ90112_1.
- H+ + 3MOP → CO2 + 2-Methylbutanal in the cytosol. (3S)-3-Methyl-2-oxopentanoate carboxy-lyase (EC 4.1.1.72), no gene assigned.
- NAD + Retinol ⇌ H+ + NADH + Retinal in the cytosol. Retinol:NAD+ oxidoreductase (EC 1.1.1.1), encoded by QQQ90558_1.
- H+ + NADH + Propanal ⇌ NAD + Optal in the cytosol. Propane-1,3-diol:NAD+ 1-oxidoreductase (EC 1.1.1.1), encoded by QQQ90558_1.
- NAD + 2-phenylethanol ⇌ H+ + NADH + alpha-Tolualdehyde in the cytosol. Phenylethylalcohol:NAD+ oxidoreductase (EC 1.1.1.1), encoded by QQQ90558_1.
- NAD + Tyrosol ⇌ H+ + NADH + 4-Hydroxyphenylacetaldehyde in the cytosol. 4-Hydroxyphenylethanol:NAD+ oxidoreductase (EC 1.1.1.1), encoded by QQQ90558_1.
- NAD + 5beta-Cholestane-3alpha,7alpha,26-triol ⇌ H+ + NADH + 3alpha,7alpha-Dihydroxy-5beta-cholestan-26-al in the cytosol. rxn03282 (EC 1.1.1.1), encoded by QQQ90558_1.
- NAD + 3,4-Dihydroxyphenylethyleneglycol ⇌ H+ + NADH + 3,4-Dihydroxymandelaldehyde in the cytosol. 3,4-Dihydroxyphenylethyleneglycol:NAD+ oxidoreductase (EC 1.1.1.1), encoded by QQQ90558_1.
- NAD + Isoamyl alcohol ⇌ H+ + NADH + 3-Methylbutanal in the cytosol. 3-Methylbutanol:NAD(P) oxidoreductase (EC 1.1.1.1), encoded by QQQ90558_1.
- NAD + 1-Naphthalenemethanol ⇌ H+ + NADH + 1-Naphthaldehyde in the cytosol. 1-hydroxymethylnaphthalene:NAD+ oxidoreductase (EC 1.1.1.1), encoded by QQQ90558_1.
- NAD + (2-Naphthyl)methanol ⇌ H+ + NADH + 2-Naphthaldehyde in the cytosol. (2-naphthyl)methanol:NAD+ oxidoreductase (EC 1.1.1.1), encoded by QQQ90558_1.
- H+ + NADH + Chloral hydrate → H2O + NAD + Trichloroethanol in the cytosol. Trichloroethanol:NAD+ oxidoreductase (EC 1.1.1.1), encoded by QQQ90558_1.
- H+ + NADH + Aldophosphamide ⇌ NAD + Alcophosphamide in the cytosol. alcophosphamide:NAD+ oxidoreductase (EC 1.1.1.1), encoded by QQQ90558_1.
- NAD + 2-Phenyl-1,3-propanediol monocarbamate ⇌ H+ + NADH + 3-Carbamoyl-2-phenylpropionaldehyde in the cytosol. 2-phenyl-1,3-propanediol monocarbamate:NAD+ oxidoreductase (EC 1.1.1.1), encoded by QQQ90558_1.
- NAD + 4-Hydroxy-5-phenyltetrahydro-1,3-oxazin-2-one ⇌ H+ + NADH + 5-Phenyl-1,3-oxazinane-2,4-dione in the cytosol. 4-hydroxy-5-phenyltetrahydro-1,3-oxazin-2-one:NAD+ oxidoreductase (EC 1.1.1.1), encoded by QQQ90558_1.
- NAD + trans-3-Chloro-2-propene-1-ol ⇌ H+ + NADH + 3-Chloroallyl aldehyde in the cytosol. trans-3-Chloro-2-propene-1-ol:NAD+ oxidoreductase (EC 1.1.1.1), encoded by QQQ90558_1.
- NAD + cis-3-Chloro-2-propene-1-ol ⇌ H+ + NADH + cis-3-Chloroallyl aldehyde in the cytosol. cis-3-Chloro-2-propene-1-ol:NAD+ oxidoreductase (EC 1.1.1.1), encoded by QQQ90558_1.

Subsystem: L-isoleucine degradation II